One subsystem of Path2Models BMID000000141296, a genome-scale metabolic model of Pyrococcus abyssi (strain GE5 / Orsay): 9 reactions and 9 genes.
The model assigns no subsystems; reactions are grouped by the KEGG pathway of their KEGG reaction, so a group may be only a fragment of its pathway. Arrows are two-way because the pipeline did not curate directions.

reaction | equation | compartment | EC | gene rule | PMID
Thiamin hydrolase | H2O + Thiamine ⇌ H(+) + 4-amino-5-hydroxymethyl-2-methylpyrimidine + 5-(2-hydroxyethyl)-4-methylthiazole | intracellular | 3.5.99.2 | PAB1641 | -
R03472 | 4-amino-5-hydroxymethyl-2-methylpyrimidine ⇌ 5-amino-1-(5-phosphonato-D-ribosyl)imidazol-3-ium | intracellular | - | PAB1930 | -
ATP:4-amino-5-hydroxymethyl-2-methylpyrimidine 5-phosphotransferase | H(+) + ADP + 4-amino-2-methyl-5-phosphonatomethylpyrimidine(2-) ⇌ ATP + 4-amino-5-hydroxymethyl-2-methylpyrimidine | intracellular | 2.7.1.49 | PAB1646 | -
ATP:4-methyl-5-(2-hydroxyethyl)-thiazole 2-phosphotransferase | H(+) + ADP + 4-methyl-5-(2-phosphonatooxyethyl)thiazole(2-) ⇌ ATP + 5-(2-hydroxyethyl)-4-methylthiazole | intracellular | 2.7.1.50 | PAB2432 | -
R07461 | [Enzyme]-S-sulfanylcysteine + C15813 ⇌ C15814 | intracellular | - | PAB0226 or PAB0561 | -
ATP:4-amino-2-methyl-5-phosphomethylpyrimidine phosphotransferase | 2-Methyl-4-amino-5-hydroxymethylpyrimidine diphosphate + ADP ⇌ ATP + 4-amino-2-methyl-5-phosphonatomethylpyrimidine(2-) | intracellular | 2.7.4.7 | PAB1646 | -
2-methyl-4-amino-5-hydroxymethylpyrimidine-diphosphate:4-methyl-5-(2-phosphoethyl)-thiazole 2-methyl-4-aminopyridine-5-methenyltransferase | H(+) + 2-Methyl-4-amino-5-hydroxymethylpyrimidine diphosphate + 4-methyl-5-(2-phosphonatooxyethyl)thiazole(2-) ⇌ diphosphate(3-) + thiamine(1+) monophosphate(2-) | intracellular | 2.5.1.3 | PAB1645 | -
Thiamin diphosphate phosphohydrolase | H2O + Thiamine diphosphate ⇌ H(+) + thiamine(1+) monophosphate(2-) + phosphate | intracellular | 3.6.1.15 | PAB1537 or PAB2358 | -
ATP:thiamin-phosphate phosphotransferase | ATP + thiamine(1+) monophosphate(2-) ⇌ ADP + Thiamine diphosphate | intracellular | 2.7.4.16 | PAB2358 or PAB1537 | -

Genes: PAB1537, PAB2358, PAB1641, PAB0226, PAB0561, PAB1930, PAB2432, PAB1646, PAB1645

Subsystem: Thiamine metabolism